Biosynthesis of amino acids - Pseudomonas protegens Pf-5
KEGG pathway pfl01230
Organism: Pseudomonas protegens Pf-5 (Prokaryotes > Bacteria > other Gammaproteobacteria > Pseudomonas)
Projected from a reference pathway through KEGG orthologs, so not all of it need apply to this organism.
Class: Pathway map

This map presents a modular architecture of the biosynthesis pathways of twenty amino acids, which may be viewed as consisting of the core part and its extensions. The core part is the KEGG module for conversion of three-carbon compounds from glyceraldehyde-3P to pyruvate, together with the pathways around serine and glycine. This KEGG module is the most conserved one in the KEGG MODULE database and is found in almost all the completely sequenced genomes. The extensions are the pathways containing the reaction modules RM001, RM033, RM032, and RM002 for biosynthesis of branched-chain amino acids (left) and basic amino acids (bottom), and the pathways for biosynthesis of histidine and aromatic amino acids (top right). It is interesting to note that the so-called essential amino acids that cannot be synthesized in human and other organisms generally appear in these extensions. Furthermore, the bottom extension of basic amino acids appears to be most divergent containing multiple pathways for lysine biosynthesis and multiple gene sets for arginine biosynthesis.

[Valine/isoleucine biosynthesis, pyruvate => valine / 2-oxobutanoate => isoleucine (module M00019, complete in this genome)]
1. Pyruvate => (S)-2-Acetolactate. (S)-2-Acetolactate + CO2 <=> 2 Pyruvate (R00226, EC 2.2.1.6). Catalysed by acetolactate synthase I/II/III large subunit: PFL_4812, PFL_5018, ilvB (PFL_5097), ilvB (PFL_5255); acetolactate synthase I/III small subunit: ilvN (PFL_5254).
2. (S)-2-Acetolactate <=> 3-Hydroxy-3-methyl-2-oxobutanoic acid (R05071, EC 1.1.1.86). Catalysed by ketol-acid reductoisomerase: ilvC (PFL_5253).
3. 3-Hydroxy-3-methyl-2-oxobutanoic acid => (R)-2,3-Dihydroxy-3-methylbutanoate. (R)-2,3-Dihydroxy-3-methylbutanoate + NADP+ <=> 3-Hydroxy-3-methyl-2-oxobutanoic acid + NADPH + H+ (R04440, EC 1.1.1.86). Catalysed by ketol-acid reductoisomerase: ilvC.
  Alternative to steps 2-3: (S)-2-Acetolactate => (R)-2,3-Dihydroxy-3-methylbutanoate. (R)-2,3-Dihydroxy-3-methylbutanoate + NADP+ <=> (S)-2-Acetolactate + NADPH + H+ (R04439, EC 1.1.1.86). Catalysed by ketol-acid reductoisomerase: ilvC.
4. (R)-2,3-Dihydroxy-3-methylbutanoate => 3-Methyl-2-oxobutanoic acid. (R)-2,3-Dihydroxy-3-methylbutanoate <=> 3-Methyl-2-oxobutanoic acid + H2O (R04441, EC 4.2.1.9). Catalysed by dihydroxy-acid dehydratase: ilvD (PFL_5877).
5. 3-Methyl-2-oxobutanoic acid <=> L-Valine. L-Valine + 2-Oxoglutarate <=> 3-Methyl-2-oxobutanoic acid + L-Glutamate (R01214, EC 2.6.1.42). Catalysed by branched-chain amino acid aminotransferase: ilvE (PFL_2530).
6. New starting compound: 2-Oxobutanoate => (S)-2-Aceto-2-hydroxybutanoate. Pyruvate + 2-Oxobutanoate <=> (S)-2-Aceto-2-hydroxybutanoate + CO2 (R08648, EC 2.2.1.6). Catalysed by acetolactate synthase I/II/III large subunit: PFL_4812, PFL_5018, ilvB; acetolactate synthase I/III small subunit: ilvN.
7. (S)-2-Aceto-2-hydroxybutanoate <=> (R)-3-Hydroxy-3-methyl-2-oxopentanoate (R05069, EC 1.1.1.86). Catalysed by ketol-acid reductoisomerase: ilvC.
8. (R)-3-Hydroxy-3-methyl-2-oxopentanoate => (R)-2,3-Dihydroxy-3-methylpentanoate. (R)-2,3-Dihydroxy-3-methylpentanoate + NADP+ <=> (R)-3-Hydroxy-3-methyl-2-oxopentanoate + NADPH + H+ (R05068, EC 1.1.1.86). Catalysed by ketol-acid reductoisomerase: ilvC.
9. (R)-2,3-Dihydroxy-3-methylpentanoate => (S)-3-Methyl-2-oxopentanoic acid. (R)-2,3-Dihydroxy-3-methylpentanoate <=> (S)-3-Methyl-2-oxopentanoic acid + H2O (R05070, EC 4.2.1.9). Catalysed by dihydroxy-acid dehydratase: ilvD.
10. (S)-3-Methyl-2-oxopentanoic acid <=> L-Isoleucine. L-Isoleucine + 2-Oxoglutarate <=> (S)-3-Methyl-2-oxopentanoic acid + L-Glutamate (R02199, EC 2.6.1.42). Catalysed by branched-chain amino acid aminotransferase: ilvE.

[Lysine biosynthesis, succinyl-DAP pathway, aspartate => lysine (module M00016, complete in this genome)]
1. L-Aspartate => 4-Phospho-L-aspartate. ATP + L-Aspartate <=> ADP + 4-Phospho-L-aspartate (R00480, EC 2.7.2.4). Catalysed by aspartate kinase: lysC (PFL_4505).
2. 4-Phospho-L-aspartate => L-Aspartate 4-semialdehyde. L-Aspartate 4-semialdehyde + Orthophosphate + NADP+ <=> 4-Phospho-L-aspartate + NADPH + H+ (R02291, EC 1.2.1.11). Catalysed by aspartate-semialdehyde dehydrogenase: asd (PFL_2067).
3. L-Aspartate 4-semialdehyde => (2S,4S)-4-Hydroxy-2,3,4,5-tetrahydrodipicolinate. L-Aspartate 4-semialdehyde + Pyruvate <=> (2S,4S)-4-Hydroxy-2,3,4,5-tetrahydrodipicolinate + H2O (R10147, EC 4.3.3.7). Catalysed by 4-hydroxy-tetrahydrodipicolinate synthase: PFL_1395, dapA_1 (PFL_1457), dapA_2 (PFL_3321).
4. (2S,4S)-4-Hydroxy-2,3,4,5-tetrahydrodipicolinate => 2,3,4,5-Tetrahydrodipicolinate. 2,3,4,5-Tetrahydrodipicolinate + NAD+ + H2O <=> (2S,4S)-4-Hydroxy-2,3,4,5-tetrahydrodipicolinate + NADH + H+ (R04198, EC 1.17.1.8). Catalysed by 4-hydroxy-tetrahydrodipicolinate reductase: dapB (PFL_0829). Alternatively: 2,3,4,5-Tetrahydrodipicolinate + NADP+ + H2O <=> (2S,4S)-4-Hydroxy-2,3,4,5-tetrahydrodipicolinate + NADPH + H+ (R04199, EC 1.17.1.8). Catalysed by 4-hydroxy-tetrahydrodipicolinate reductase: dapB.
5. 2,3,4,5-Tetrahydrodipicolinate => N-Succinyl-2-L-amino-6-oxoheptanedioate. Succinyl-CoA + 2,3,4,5-Tetrahydrodipicolinate + H2O <=> CoA + N-Succinyl-2-L-amino-6-oxoheptanedioate (R04365, EC 2.3.1.117). Catalysed by 2,3,4,5-tetrahydropyridine-2,6-dicarboxylate N-succinyltransferase: dapD (PFL_1170).
6. N-Succinyl-2-L-amino-6-oxoheptanedioate => N-Succinyl-LL-2,6-diaminoheptanedioate. N-Succinyl-LL-2,6-diaminoheptanedioate + 2-Oxoglutarate <=> N-Succinyl-2-L-amino-6-oxoheptanedioate + L-Glutamate (R04475, EC 2.6.1.17). Catalysed by acetylornithine/N-succinyldiaminopimelate aminotransferase: argD (PFL_2461), pqqI (PFL_5681); N-succinyldiaminopimelate aminotransferase: dapC (PFL_1173).
7. N-Succinyl-LL-2,6-diaminoheptanedioate => LL-2,6-Diaminoheptanedioate. N-Succinyl-LL-2,6-diaminoheptanedioate + H2O <=> Succinate + LL-2,6-Diaminoheptanedioate (R02734, EC 3.5.1.18). Catalysed by succinyl-diaminopimelate desuccinylase: dapE (PFL_1165).
8. LL-2,6-Diaminoheptanedioate <=> meso-2,6-Diaminoheptanedioate (R02735, EC 5.1.1.7). Catalysed by diaminopimelate epimerase: dapF_1 (PFL_2539), PFL_4034, dapF_2 (PFL_6013).
9. meso-2,6-Diaminoheptanedioate => L-Lysine. meso-2,6-Diaminoheptanedioate <=> L-Lysine + CO2 (R00451, EC 4.1.1.20). Catalysed by diaminopimelate decarboxylase: lysA_1 (PFL_2318), lysA_2 (PFL_6012).

[Methionine biosynthesis, aspartate => homoserine => methionine (module M00017, complete in this genome)]
1. L-Aspartate => 4-Phospho-L-aspartate. Reaction R00480 (lysC), as in step 1 of module M00016.
2. 4-Phospho-L-aspartate => L-Aspartate 4-semialdehyde. Reaction R02291 (asd), as in step 2 of module M00016.
3. L-Aspartate 4-semialdehyde => L-Homoserine. L-Homoserine + NAD+ <=> L-Aspartate 4-semialdehyde + NADH + H+ (R01773, EC 1.1.1.3). Catalysed by homoserine dehydrogenase: hom (PFL_1103), PFL_3809. Alternatively: L-Homoserine + NADP+ <=> L-Aspartate 4-semialdehyde + NADPH + H+ (R01775, EC 1.1.1.3). Catalysed by homoserine dehydrogenase: hom, PFL_3809.
4. L-Homoserine => O-Succinyl-L-homoserine. Succinyl-CoA + L-Homoserine <=> CoA + O-Succinyl-L-homoserine (R01777, EC 2.3.1.46). Catalysed by homoserine O-acetyltransferase/O-succinyltransferase: PFL_3341, metX (PFL_5842).
5. O-Succinyl-L-homoserine => L-Cystathionine. O-Succinyl-L-homoserine + L-Cysteine <=> L-Cystathionine + Succinate (R03260, EC 2.5.1.48). Catalysed by cystathionine gamma-synthase: mdeA (PFL_3814).
6. From the product of step 3: L-Homoserine => O-Phospho-L-homoserine. ATP + L-Homoserine <=> ADP + O-Phospho-L-homoserine (R01771, EC 2.7.1.39). Catalysed by phosphoserine / homoserine phosphotransferase: thrH (PFL_1855); homoserine kinase type II: thrB (PFL_0080).
7. O-Phospho-L-homoserine => L-Cystathionine. Reaction R13363. No gene is listed for this step.
8. L-Cystathionine => L-Homocysteine. L-Cystathionine + H2O <=> L-Homocysteine + Ammonia + Pyruvate (R01286, EC 4.4.1.13). Catalysed by cysteine-S-conjugate beta-lyase: PFL_3470.
9. L-Homocysteine => L-Methionine. 5-Methyltetrahydrofolate + L-Homocysteine <=> Tetrahydrofolate + L-Methionine (R00946, EC 2.1.1.13). Catalysed by 5-methyltetrahydrofolate--homocysteine methyltransferase: metH (PFL_3662). Alternatively: 5-Methyltetrahydropteroyltri-L-glutamate + L-Homocysteine <=> Tetrahydropteroyltri-L-glutamate + L-Methionine (R04405, EC 2.1.1.14). Catalysed by 5-methyltetrahydropteroyltriglutamate--homocysteine methyltransferase: metE (PFL_2404), PFL_3511.

[Shikimate pathway, phosphoenolpyruvate + erythrose-4P => chorismate (module M00022, complete in this genome)]
1. Phosphoenolpyruvate + D-Erythrose 4-phosphate => 2-Dehydro-3-deoxy-D-arabino-heptonate 7-phosphate. Phosphoenolpyruvate + D-Erythrose 4-phosphate + H2O <=> 2-Dehydro-3-deoxy-D-arabino-heptonate 7-phosphate + Orthophosphate (R01826, EC 2.5.1.54). Catalysed by 3-deoxy-7-phosphoheptulonate synthase: aroF_1 (PFL_3568), PFL_4254, aroF_2 (PFL_4274).
2. 2-Dehydro-3-deoxy-D-arabino-heptonate 7-phosphate => 3-Dehydroquinate. 2-Dehydro-3-deoxy-D-arabino-heptonate 7-phosphate <=> 3-Dehydroquinate + Orthophosphate (R03083, EC 4.2.3.4). Catalysed by 3-dehydroquinate synthase: aroB (PFL_0451), PFL_5540.
3. 3-Dehydroquinate => 3-Dehydroshikimate. 3-Dehydroquinate <=> 3-Dehydroshikimate + H2O (R03084, EC 4.2.1.10). Catalysed by 3-dehydroquinate dehydratase II: aroQ_2 (PFL_0673), aroQ_1 (PFL_5381).
4. 3-Dehydroshikimate => Shikimate. Shikimate + NADP+ <=> 3-Dehydroshikimate + NADPH + H+ (R02413, EC 1.1.1.25). Catalysed by shikimate dehydrogenase: aroE (PFL_0028), PFL_4005.
5. Shikimate => Shikimate 3-phosphate. ATP + Shikimate <=> ADP + Shikimate 3-phosphate (R02412, EC 2.7.1.71). Catalysed by shikimate kinase: aroK (PFL_0450).
6. Shikimate 3-phosphate => 5-O-(1-Carboxyvinyl)-3-phosphoshikimate. Phosphoenolpyruvate + Shikimate 3-phosphate <=> Orthophosphate + 5-O-(1-Carboxyvinyl)-3-phosphoshikimate (R03460, EC 2.5.1.19). Catalysed by 3-phosphoshikimate 1-carboxyvinyltransferase: PFL_4652; cyclohexadieny/prephenate dehydrogenase / 3-phosphoshikimate 1-carboxyvinyltransferase: aroA (PFL_4310).
7. 5-O-(1-Carboxyvinyl)-3-phosphoshikimate => Chorismate. 5-O-(1-Carboxyvinyl)-3-phosphoshikimate <=> Chorismate + Orthophosphate (R01714, EC 4.2.3.5). Catalysed by chorismate synthase: aroC (PFL_4348).

[Histidine biosynthesis, PRPP => histidine (module M00026, complete in this genome)]
1. 5-Phospho-alpha-D-ribose 1-diphosphate => 1-(5-Phospho-D-ribosyl)-ATP. 1-(5-Phospho-D-ribosyl)-ATP + Diphosphate <=> ATP + 5-Phospho-alpha-D-ribose 1-diphosphate (R01071, EC 2.4.2.17). Catalysed by ATP phosphoribosyltransferase: hisG (PFL_0928); ATP phosphoribosyltransferase regulatory subunit: hisZ (PFL_0570).
2. 1-(5-Phospho-D-ribosyl)-ATP => Phosphoribosyl-AMP. 1-(5-Phospho-D-ribosyl)-ATP + H2O <=> Phosphoribosyl-AMP + Diphosphate (R04035, EC 3.6.1.31). Catalysed by phosphoribosyl-ATP pyrophosphohydrolase: hisE (PFL_0423).
3. Phosphoribosyl-AMP => 5-(5-Phospho-D-ribosylaminoformimino)-1-(5-phosphoribosyl)-imidazole-4-carboxamide. Phosphoribosyl-AMP + H2O <=> 5-(5-Phospho-D-ribosylaminoformimino)-1-(5-phosphoribosyl)-imidazole-4-carboxamide (R04037, EC 3.5.4.19). Catalysed by phosphoribosyl-AMP cyclohydrolase: hisI1 (PFL_0424), hisI2 (PFL_6181).
4. 5-(5-Phospho-D-ribosylaminoformimino)-1-(5-phosphoribosyl)-imidazole-4-carboxamide <=> N-(5'-Phospho-D-1'-ribulosylformimino)-5-amino-1-(5''-phospho-D-ribosyl)-4-imidazolecarboxamide (R04640, EC 5.3.1.16). Catalysed by phosphoribosylformimino-5-aminoimidazole carboxamide ribotide isomerase: hisA (PFL_0364).
5. N-(5'-Phospho-D-1'-ribulosylformimino)-5-amino-1-(5''-phospho-D-ribosyl)-4-imidazolecarboxamide => D-erythro-1-(Imidazol-4-yl)glycerol 3-phosphate. N-(5'-Phospho-D-1'-ribulosylformimino)-5-amino-1-(5''-phospho-D-ribosyl)-4-imidazolecarboxamide + L-Glutamine <=> D-erythro-1-(Imidazol-4-yl)glycerol 3-phosphate + 1-(5'-Phosphoribosyl)-5-amino-4-imidazolecarboxamide + L-Glutamate (R04558, EC 4.3.2.10). Catalysed by imidazole glycerol-phosphate synthase subunit HisF: hisF (PFL_0365); imidazole glycerol-phosphate synthase subunit HisH: hisH (PFL_0362).
6. D-erythro-1-(Imidazol-4-yl)glycerol 3-phosphate => 3-(Imidazol-4-yl)-2-oxopropyl phosphate. D-erythro-1-(Imidazol-4-yl)glycerol 3-phosphate <=> 3-(Imidazol-4-yl)-2-oxopropyl phosphate + H2O (R03457, EC 4.2.1.19). Catalysed by imidazoleglycerol-phosphate dehydratase: hisB (PFL_0361).
7. 3-(Imidazol-4-yl)-2-oxopropyl phosphate => L-Histidinol phosphate. L-Histidinol phosphate + 2-Oxoglutarate <=> 3-(Imidazol-4-yl)-2-oxopropyl phosphate + L-Glutamate (R03243, EC 2.6.1.9). Catalysed by histidinol-phosphate aminotransferase: hisC_1 (PFL_0930), hisC_2 (PFL_4311).
8. L-Histidinol phosphate => L-Histidinol. Reaction R03013. No gene is listed for this step.
9. L-Histidinol => L-Histidinal. L-Histidinol + NAD+ <=> L-Histidinal + NADH + H+ (R03012, EC 1.1.1.23). Catalysed by histidinol dehydrogenase: hisD (PFL_0929).
10. L-Histidinal => L-Histidine. L-Histidinal + H2O + NAD+ <=> L-Histidine + NADH + H+ (R01163, EC 1.1.1.23). Catalysed by histidinol dehydrogenase: hisD.

[Tryptophan biosynthesis, chorismate => tryptophan (module M00023, complete in this genome)]
1. Chorismate => Anthranilate. Chorismate + Ammonia <=> Anthranilate + Pyruvate + H2O (R00985, EC 4.1.3.27). Catalysed by anthranilate synthase component I: trpE (PFL_5629); anthranilate synthase component II: trpG (PFL_5623). Alternatively: Chorismate + L-Glutamine <=> Anthranilate + Pyruvate + L-Glutamate (R00986, EC 4.1.3.27). Catalysed by anthranilate synthase component I: trpE; anthranilate synthase component II: trpG.
2. Anthranilate => N-(5-Phospho-D-ribosyl)anthranilate. N-(5-Phospho-D-ribosyl)anthranilate + Diphosphate <=> Anthranilate + 5-Phospho-alpha-D-ribose 1-diphosphate (R01073, EC 2.4.2.18). Catalysed by anthranilate phosphoribosyltransferase: trpD (PFL_5622).
3. N-(5-Phospho-D-ribosyl)anthranilate <=> 1-(2-Carboxyphenylamino)-1-deoxy-D-ribulose 5-phosphate (R03509, EC 5.3.1.24). Catalysed by phosphoribosylanthranilate isomerase: trpF (PFL_2072).
4. 1-(2-Carboxyphenylamino)-1-deoxy-D-ribulose 5-phosphate => Indoleglycerol phosphate. 1-(2-Carboxyphenylamino)-1-deoxy-D-ribulose 5-phosphate <=> Indoleglycerol phosphate + CO2 + H2O (R03508, EC 4.1.1.48). Catalysed by indole-3-glycerol phosphate synthase: trpC (PFL_5621).
5. Indoleglycerol phosphate => L-Tryptophan. L-Serine + Indoleglycerol phosphate <=> L-Tryptophan + D-Glyceraldehyde 3-phosphate + H2O (R02722, EC 4.2.1.20). Catalysed by tryptophan synthase alpha chain: trpA (PFL_0036); tryptophan synthase beta chain: trpB (PFL_0037).

[Ornithine biosynthesis, glutamate => ornithine (module M00028, complete in this genome)]
1. L-Glutamate => N-Acetyl-L-glutamate. Acetyl-CoA + L-Glutamate <=> CoA + N-Acetyl-L-glutamate (R00259, EC 2.3.1.1). Catalysed by glutamate N-acetyltransferase / amino-acid N-acetyltransferase: argJ (PFL_4780); amino-acid N-acetyltransferase: argA (PFL_5941).
2. N-Acetyl-L-glutamate => N-Acetyl-L-glutamate 5-phosphate. ATP + N-Acetyl-L-glutamate <=> ADP + N-Acetyl-L-glutamate 5-phosphate (R02649, EC 2.7.2.8). Catalysed by acetylglutamate kinase: argB (PFL_6055).
3. N-Acetyl-L-glutamate 5-phosphate => N-Acetyl-L-glutamate 5-semialdehyde. N-Acetyl-L-glutamate 5-semialdehyde + Orthophosphate + NADP+ <=> N-Acetyl-L-glutamate 5-phosphate + NADPH + H+ (R03443, EC 1.2.1.38). Catalysed by N-acetyl-gamma-glutamyl-phosphate reductase: argC (PFL_5611).
4. N-Acetyl-L-glutamate 5-semialdehyde => N-Acetylornithine. N-Acetylornithine + 2-Oxoglutarate <=> N-Acetyl-L-glutamate 5-semialdehyde + L-Glutamate (R02283, EC 2.6.1.11). Catalysed by acetylornithine/N-succinyldiaminopimelate aminotransferase: argD, pqqI.
5. N-Acetylornithine => L-Ornithine. N-Acetylornithine + H2O <=> Acetate + L-Ornithine (R00669, EC 3.5.1.16). Catalysed by acetylornithine deacetylase: argE_1 (PFL_3524), argE_2 (PFL_5942). Alternatively: N-Acetylornithine + L-Glutamate <=> L-Ornithine + N-Acetyl-L-glutamate (R02282, EC 2.3.1.35). Catalysed by glutamate N-acetyltransferase / amino-acid N-acetyltransferase: argJ.

[Glycolysis, core module involving three-carbon compounds (module M00002, complete in this genome)]
1. Glycerone phosphate <=> D-Glyceraldehyde 3-phosphate. D-Glyceraldehyde 3-phosphate <=> Glycerone phosphate (R01015, EC 5.3.1.1). Catalysed by triosephosphate isomerase (TIM): tpiA (PFL_0839).
2. D-Glyceraldehyde 3-phosphate <=> 3-Phospho-D-glyceroyl phosphate. D-Glyceraldehyde 3-phosphate + Orthophosphate + NAD+ <=> 3-Phospho-D-glyceroyl phosphate + NADH + H+ (R01061, EC 1.2.1.12). Catalysed by glyceraldehyde 3-phosphate dehydrogenase (phosphorylating): gap_1 (PFL_1955), gap_2 (PFL_4623).
3. 3-Phospho-D-glyceroyl phosphate <=> 3-Phospho-D-glycerate. ATP + 3-Phospho-D-glycerate <=> ADP + 3-Phospho-D-glyceroyl phosphate (R01512, EC 2.7.2.3). Catalysed by phosphoglycerate kinase: pgk (PFL_5784).
4. 3-Phospho-D-glycerate <=> 2-Phospho-D-glycerate. 2-Phospho-D-glycerate <=> 3-Phospho-D-glycerate (R01518, EC 5.4.2.12). Catalysed by 2,3-bisphosphoglycerate-independent phosphoglycerate mutase: gpmI (PFL_0371).
5. 2-Phospho-D-glycerate <=> Phosphoenolpyruvate. 2-Phospho-D-glycerate <=> Phosphoenolpyruvate + H2O (R00658, EC 4.2.1.11). Catalysed by enolase 1/2/3: eno (PFL_1196).
6. Phosphoenolpyruvate => Pyruvate. ATP + Pyruvate <=> ADP + Phosphoenolpyruvate (R00200, EC 2.7.1.40). Catalysed by pyruvate kinase: pyk_1 (PFL_1697), pyk_2 (PFL_4797).

[Pentose phosphate pathway, non-oxidative phase, fructose-6P => ribose-5P (module M00007, complete in this genome)]
1. D-Fructose 6-phosphate + D-Glyceraldehyde 3-phosphate <=> D-Erythrose 4-phosphate + D-Xylulose 5-phosphate (R01067, EC 2.2.1.1). Catalysed by transketolase: tkt (PFL_5786).
2. D-Erythrose 4-phosphate + D-Fructose 6-phosphate <=> Sedoheptulose 7-phosphate + D-Glyceraldehyde 3-phosphate. Sedoheptulose 7-phosphate + D-Glyceraldehyde 3-phosphate <=> D-Erythrose 4-phosphate + D-Fructose 6-phosphate (R08575, EC 2.2.1.2). Catalysed by transaldolase: tal (PFL_1974).
3. Sedoheptulose 7-phosphate + D-Glyceraldehyde 3-phosphate <=> D-Ribose 5-phosphate + D-Xylulose 5-phosphate (R01641, EC 2.2.1.1). Catalysed by transketolase: tkt.
4. D-Xylulose 5-phosphate <=> D-Ribulose 5-phosphate. D-Ribulose 5-phosphate <=> D-Xylulose 5-phosphate (R01529, EC 5.1.3.1). Catalysed by ribulose-phosphate 3-epimerase: rpe (PFL_5631).
5. D-Ribulose 5-phosphate <=> D-Ribose 5-phosphate. D-Ribose 5-phosphate <=> D-Ribulose 5-phosphate (R01056, EC 5.3.1.6). Catalysed by ribose 5-phosphate isomerase A: rpiA (PFL_5906).

[Serine biosynthesis, glycerate-3P => serine (module M00020, complete in this genome)]
1. 3-Phospho-D-glycerate <=> 3-Phosphonooxypyruvate. 3-Phospho-D-glycerate + NAD+ <=> 3-Phosphonooxypyruvate + NADH + H+ (R01513, EC 1.1.1.95). Catalysed by D-3-phosphoglycerate dehydrogenase / 2-oxoglutarate reductase: serA (PFL_5911).
2. 3-Phosphonooxypyruvate <=> O-Phospho-L-serine. O-Phospho-L-serine + 2-Oxoglutarate <=> 3-Phosphonooxypyruvate + L-Glutamate (R04173, EC 2.6.1.52). Catalysed by phosphoserine aminotransferase: serC (PFL_4313).
3. O-Phospho-L-serine => L-Serine. O-Phospho-L-serine + H2O <=> L-Serine + Orthophosphate (R00582, EC 3.1.3.3). Catalysed by phosphoserine phosphatase: serB (PFL_0551); phosphoserine / homoserine phosphotransferase: thrH.

[Phenylalanine biosynthesis, chorismate => phenylpyruvate => phenylalanine (module M00024, complete in this genome)]
1. Chorismate <=> Prephenate (R01715, EC 5.4.99.5). Catalysed by chorismate mutase: PFL_0385; chorismate mutase / prephenate dehydratase: pheA (PFL_4312).
2. Prephenate => Phenylpyruvate. Prephenate <=> Phenylpyruvate + H2O + CO2 (R01373, EC 4.2.1.51, 4.2.1.91). Catalysed by cyclohexadienyl dehydratase: pheC (PFL_1493); chorismate mutase / prephenate dehydratase: pheA.
3. Phenylpyruvate => L-Phenylalanine. L-Phenylalanine + 2-Oxoglutarate <=> Phenylpyruvate + L-Glutamate (R00694, EC 2.6.1.1, 2.6.1.57, 2.6.1.9). Catalysed by aspartate aminotransferase: PFL_2138; aspartate aminotransferase: PFL_1609; histidinol-phosphate aminotransferase: hisC_1, hisC_2; aromatic-amino-acid transaminase: PFL_2045.

[Tyrosine biosynthesis, chorismate => arogenate => tyrosine (module M00040, complete in this genome)]
1. Chorismate => Prephenate. Reaction R01715 (PFL_0385, pheA), as in step 1 of module M00024.
2. Prephenate => L-Arogenate. Oxaloacetate + L-Arogenate <=> L-Aspartate + Prephenate (R01731, EC 2.6.1.57). Catalysed by aromatic-amino-acid transaminase: PFL_2045.
3. L-Arogenate => L-Tyrosine. L-Arogenate + NAD+ <=> L-Tyrosine + CO2 + NADH + H+ (R00732, EC 1.3.1.43). Catalysed by cyclohexadieny/prephenate dehydrogenase / 3-phosphoshikimate 1-carboxyvinyltransferase: aroA.

[Citrate cycle, first carbon oxidation, oxaloacetate => 2-oxoglutarate (module M00010, complete in this genome)]
1. Oxaloacetate + Acetyl-CoA => Citrate. Citrate + CoA <=> Acetyl-CoA + H2O + Oxaloacetate (R00351, EC 2.3.3.1, 2.3.3.5). Catalysed by citrate synthase: gltA (PFL_1713); 2-methylcitrate synthase: prpC (PFL_1862).
2. Citrate => Isocitrate. Citrate <=> cis-Aconitate + H2O (R01325, EC 4.2.1.3). Catalysed by aconitate hydratase: acnA (PFL_1929); aconitate hydratase 2 / 2-methylisocitrate dehydratase: acnB (PFL_2633). Then: Isocitrate <=> cis-Aconitate + H2O (R01900, EC 4.2.1.3). Catalysed by aconitate hydratase: acnA; aconitate hydratase 2 / 2-methylisocitrate dehydratase: acnB. Alternatively: Citrate <=> Isocitrate (R01324, EC 4.2.1.3). Catalysed by aconitate hydratase: acnA; aconitate hydratase 2 / 2-methylisocitrate dehydratase: acnB.
3. Isocitrate => 2-Oxoglutarate. Isocitrate + NADP+ <=> Oxalosuccinate + NADPH + H+ (R01899, EC 1.1.1.42). Catalysed by isocitrate dehydrogenase: icd_1 (PFL_3888), icd_2 (PFL_3889). Then: Oxalosuccinate <=> 2-Oxoglutarate + CO2 (R00268, EC 1.1.1.42). Catalysed by isocitrate dehydrogenase: icd_1, icd_2. Alternatively: Isocitrate + NADP+ <=> 2-Oxoglutarate + CO2 + NADPH + H+ (R00267, EC 1.1.1.42). Catalysed by isocitrate dehydrogenase: icd_1, icd_2.

[Proline biosynthesis, glutamate => proline (module M00015, complete in this genome)]
1. L-Glutamate => L-Glutamyl 5-phosphate. ATP + L-Glutamate <=> ADP + L-Glutamyl 5-phosphate (R00239, EC 2.7.2.11). Catalysed by glutamate 5-kinase: proB (PFL_5326).
2. L-Glutamyl 5-phosphate => L-Glutamate 5-semialdehyde. L-Glutamate 5-semialdehyde + Orthophosphate + NADP+ <=> L-Glutamyl 5-phosphate + NADPH + H+ (R03313, EC 1.2.1.41). Catalysed by glutamate-5-semialdehyde dehydrogenase: proA (PFL_5456).
3. L-Glutamate 5-semialdehyde => (S)-1-Pyrroline-5-carboxylate. L-Glutamate 5-semialdehyde <=> (S)-1-Pyrroline-5-carboxylate + H2O (R03314). Non-enzymatic.
4. (S)-1-Pyrroline-5-carboxylate => L-Proline. L-Proline + NADP+ <=> (S)-1-Pyrroline-5-carboxylate + NADPH + H+ (R01251, EC 1.5.1.2). Catalysed by pyrroline-5-carboxylate reductase: proC (PFL_5839).

[Arginine biosynthesis, ornithine => arginine (module M00844, complete in this genome)]
1. Carbamoyl phosphate + L-Ornithine => L-Citrulline. Carbamoyl phosphate + L-Ornithine <=> Orthophosphate + L-Citrulline (R01398, EC 2.1.3.3). Catalysed by ornithine carbamoyltransferase: argF_1 (PFL_4636), argF_2 (PFL_4863).
2. L-Citrulline + L-Aspartate => N-(L-Arginino)succinate. ATP + L-Citrulline + L-Aspartate <=> AMP + Diphosphate + N-(L-Arginino)succinate (R01954, EC 6.3.4.5). Catalysed by argininosuccinate synthase: argG (PFL_4853).
3. N-(L-Arginino)succinate => L-Arginine + Fumarate. N-(L-Arginino)succinate <=> Fumarate + L-Arginine (R01086, EC 4.3.2.1). Catalysed by argininosuccinate lyase: argH (PFL_6004).

[Cysteine biosynthesis, serine => cysteine (module M00021, complete in this genome)]
1. L-Serine => O-Acetyl-L-serine. L-Serine + Acetyl-CoA <=> O-Acetyl-L-serine + CoA (R00586, EC 2.3.1.30). Catalysed by serine O-acetyltransferase: PFL_0250, cysE (PFL_4967).
2. O-Acetyl-L-serine + Hydrogen sulfide => L-Cysteine. O-Acetyl-L-serine + Hydrogen sulfide <=> L-Cysteine + Acetate (R00897, EC 2.5.1.47). Catalysed by cysteine synthase: PFL_1287, cysK (PFL_1519).

[Tyrosine biosynthesis, chorismate => HPP => tyrosine (module M00025, partly present)]
1. Chorismate => Prephenate. Reaction R01715 (PFL_0385, pheA), as in step 1 of module M00024.
2. Prephenate => 3-(4-Hydroxyphenyl)pyruvate. Prephenate + NAD+ <=> 3-(4-Hydroxyphenyl)pyruvate + CO2 + NADH + H+ (R01728, EC 1.3.1.12). Catalysed by cyclohexadieny/prephenate dehydrogenase / 3-phosphoshikimate 1-carboxyvinyltransferase: aroA.
3. 3-(4-Hydroxyphenyl)pyruvate => L-Tyrosine. L-Tyrosine + 2-Oxoglutarate <=> 3-(4-Hydroxyphenyl)pyruvate + L-Glutamate (R00734, EC 2.6.1.1, 2.6.1.57, 2.6.1.9). Catalysed by aspartate aminotransferase: PFL_2138; aspartate aminotransferase: PFL_1609; histidinol-phosphate aminotransferase: hisC_1, hisC_2; aromatic-amino-acid transaminase: PFL_2045.

[Isoleucine biosynthesis, pyruvate => 2-oxobutanoate (module M00535, partly present)]
1. Pyruvate => (R)-2-Methylmalate. Reaction R07399. No gene is listed for this step.
2. (R)-2-Methylmalate => 2-Methylmaleate. (R)-2-Methylmalate <=> 2-Methylmaleate + H2O (R03896, EC 4.2.1.35). Catalysed by 3-isopropylmalate/(R)-2-methylmalate dehydratase large subunit: leuC (PFL_2063); 3-isopropylmalate/(R)-2-methylmalate dehydratase small subunit: leuD (PFL_2064).
3. 2-Methylmaleate => D-erythro-3-Methylmalate. 2-Methylmaleate + H2O <=> D-erythro-3-Methylmalate (R03898, EC 4.2.1.35). Catalysed by 3-isopropylmalate/(R)-2-methylmalate dehydratase large subunit: leuC; 3-isopropylmalate/(R)-2-methylmalate dehydratase small subunit: leuD.
4. D-erythro-3-Methylmalate => 2-Oxobutanoate. 2-Oxobutanoate + CO2 + NADH + H+ <=> D-erythro-3-Methylmalate + NAD+ (R00994, EC 1.1.1.85). Catalysed by 3-isopropylmalate dehydrogenase: leuB (PFL_2066).

[Further reactions]
  N-Acetyl-L-citrulline => L-Citrulline. N-Acetyl-L-citrulline + H2O <=> Acetate + L-Citrulline (R09107, EC 3.5.1.16). Catalysed by acetylornithine deacetylase: argE_1, argE_2.
  L-Threonine => 2-Oxobutanoate. L-Threonine <=> 2-Oxobutanoate + Ammonia (R00996, EC 4.3.1.19). Catalysed by threonine dehydratase: ilvA_1 (PFL_3098), PFL_3440, ilvA_2 (PFL_5905).
  L-Methionine => S-Adenosyl-L-methionine. Orthophosphate + Diphosphate + S-Adenosyl-L-methionine <=> ATP + L-Methionine + H2O (R00177, EC 2.5.1.6). Catalysed by S-adenosylmethionine synthetase: metK (PFL_5788).
  O-Phospho-L-homoserine => L-Threonine. O-Phospho-L-homoserine + H2O <=> L-Threonine + Orthophosphate (R01466, EC 4.2.3.1). Catalysed by threonine synthase: thrC (PFL_1104), PFL_3811.
  D-Fructose 1,6-bisphosphate <=> D-Glyceraldehyde 3-phosphate. D-Fructose 1,6-bisphosphate <=> Glycerone phosphate + D-Glyceraldehyde 3-phosphate (R01068, EC 4.1.2.13). Catalysed by fructose-bisphosphate aldolase, class II: fba (PFL_5781).
  L-Arogenate => L-Phenylalanine. L-Arogenate <=> L-Phenylalanine + H2O + CO2 (R00691, EC 4.2.1.51, 4.2.1.91). Catalysed by cyclohexadienyl dehydratase: pheC; chorismate mutase / prephenate dehydratase: pheA.
  D-Ribose 5-phosphate => 5-Phospho-alpha-D-ribose 1-diphosphate. ATP + D-Ribose 5-phosphate <=> AMP + 5-Phospho-alpha-D-ribose 1-diphosphate (R01049, EC 2.7.6.1). Catalysed by ribose-phosphate pyrophosphokinase: prs (PFL_5165).
  L-Aspartate 4-semialdehyde => L-2,4-Diaminobutanoate. L-Glutamate + L-Aspartate 4-semialdehyde <=> 2-Oxoglutarate + L-2,4-Diaminobutanoate (R06977, EC 2.6.1.76). Catalysed by diaminobutyrate-2-oxoglutarate transaminase: pvdH (PFL_4179), ectB (PFL_4988).
  Pyruvate => Oxaloacetate. ATP + Pyruvate + HCO3- <=> ADP + Orthophosphate + Oxaloacetate (R00344, EC 6.4.1.1). Catalysed by pyruvate carboxylase subunit A: accC_1 (PFL_6158); pyruvate carboxylase subunit B: oadA (PFL_6157).
  3-Methyl-2-oxobutanoic acid => alpha-Isopropylmalate. alpha-Isopropylmalate + CoA <=> Acetyl-CoA + 3-Methyl-2-oxobutanoic acid + H2O (R01213, EC 2.3.3.13). Catalysed by 2-isopropylmalate synthase: PFL_4123, leuA (PFL_4946).
  alpha-Isopropylmalate => (2R,3S)-3-Isopropylmalate. (2R,3S)-3-Isopropylmalate <=> alpha-Isopropylmalate (R10170, EC 4.2.1.33). Catalysed by 3-isopropylmalate/(R)-2-methylmalate dehydratase large subunit: leuC; 3-isopropylmalate/(R)-2-methylmalate dehydratase small subunit: leuD.
  (2R,3S)-3-Isopropylmalate => 4-Methyl-2-oxopentanoate. (2R,3S)-3-Isopropylmalate + NAD+ <=> 4-Methyl-2-oxopentanoate + CO2 + NADH + H+ (R10052, EC 1.1.1.85). Catalysed by 3-isopropylmalate dehydrogenase: leuB.
  L-Aspartate <=> Oxaloacetate. L-Aspartate + 2-Oxoglutarate <=> Oxaloacetate + L-Glutamate (R00355, EC 2.6.1.1). Catalysed by aspartate aminotransferase: PFL_2138; aspartate aminotransferase: PFL_1609.
  L-Aspartate => L-Asparagine. ATP + L-Aspartate + L-Glutamine + H2O <=> AMP + Diphosphate + L-Asparagine + L-Glutamate (R00578, EC 6.3.5.4). Catalysed by asparagine synthase (glutamine-hydrolysing): asnB (PFL_4333).
  L-Glutamate => L-Glutamine. ATP + L-Glutamate + Ammonia <=> ADP + Orthophosphate + L-Glutamine (R00253, EC 6.3.1.2). Catalysed by glutamine synthetase: glnA_2 (PFL_0386), glnA_1 (PFL_2245), puuA (PFL_2341), glnA_3 (PFL_2473), PFL_2952, PFL_4488, PFL_5928, puuA (PFL_5930).
  L-Glutamine => L-Glutamate. 2 L-Glutamate + NADP+ <=> L-Glutamine + 2-Oxoglutarate + NADPH + H+ (R00114, EC 1.4.1.13). Catalysed by glutamate synthase (NADPH) large chain: gltB (PFL_0453); glutamate synthase (NADPH) small chain: gltD (PFL_0454).
  L-Threonine <=> Glycine. L-Threonine <=> Glycine + Acetaldehyde (R00751, EC 4.1.2.48). Catalysed by threonine aldolase: PFL_4507, ltaE (PFL_5731).
  Glycine <=> L-Serine. 5,10-Methylenetetrahydrofolate + Glycine + H2O <=> Tetrahydrofolate + L-Serine (R00945, EC 2.1.2.1). Catalysed by glycine hydroxymethyltransferase: glyA_1 (PFL_5028), glyA_2 (PFL_5346), glyA_3 (PFL_5729).
  L-Serine => Pyruvate. L-Serine <=> Pyruvate + Ammonia (R00220, EC 4.3.1.17, 4.3.1.19). Catalysed by L-serine dehydratase: sdaB (PFL_0979), tdcG (PFL_4642), sdaA (PFL_5761); threonine dehydratase: ilvA_1, PFL_3440, ilvA_2.
  L-Ornithine => L-Proline. L-Ornithine <=> L-Proline + Ammonia (R00671, EC 4.3.1.12). Catalysed by ornithine cyclodeaminase: arcB (PFL_3641).
  2-Oxoglutarate <=> L-Glutamate. L-Alanine + 2-Oxoglutarate <=> Pyruvate + L-Glutamate (R00258, EC 2.6.1.2). Catalysed by alanine-synthesizing transaminase: PFL_4247.
  (S)-1-Pyrroline-5-carboxylate => L-Proline. L-Proline + NAD+ <=> (S)-1-Pyrroline-5-carboxylate + NADH + H+ (R01248, EC 1.5.1.2). Catalysed by pyrroline-5-carboxylate reductase: proC.
  O-Phospho-L-serine => L-Cysteine. O-Phospho-L-serine + Hydrogen sulfide <=> L-Cysteine + Orthophosphate (R07274, EC 2.5.1.47). Catalysed by cysteine synthase: PFL_1287, cysK.
  L-Phenylalanine => L-Tyrosine. Tetrahydrobiopterin + L-Phenylalanine + Oxygen <=> Dihydrobiopterin + L-Tyrosine + H2O (R01795, EC 1.14.16.1). Catalysed by phenylalanine-4-hydroxylase: phhA (PFL_1611).
  O-Acetyl-L-serine => S-Sulfo-L-cysteine. O-Acetyl-L-serine + Thiosulfate <=> S-Sulfo-L-cysteine + Acetate (R03132, EC 2.5.1.144). Catalysed by S-sulfo-L-cysteine synthase (O-acetyl-L-serine-dependent): cysM (PFL_4448).
  L-Histidinol => L-Histidine. L-Histidinol + 2 NAD+ + H2O <=> L-Histidine + 2 NADH + 2 H+ (R01158, EC 1.1.1.23). Catalysed by histidinol dehydrogenase: hisD.
  L-Leucine <=> 4-Methyl-2-oxopentanoate. L-Leucine + 2-Oxoglutarate <=> 4-Methyl-2-oxopentanoate + L-Glutamate (R01090, EC 2.6.1.42). Catalysed by branched-chain amino acid aminotransferase: ilvE.

[Modules complete in this genome]
  Valine/isoleucine biosynthesis, pyruvate => valine / 2-oxobutanoate => isoleucine (M00019)
  Serine biosynthesis, glycerate-3P => serine (M00020)
  Cysteine biosynthesis, serine => cysteine (M00021)
  Shikimate pathway, phosphoenolpyruvate + erythrose-4P => chorismate (M00022)
  Tryptophan biosynthesis, chorismate => tryptophan (M00023)
  Phenylalanine biosynthesis, chorismate => phenylpyruvate => phenylalanine (M00024)
  Histidine biosynthesis, PRPP => histidine (M00026)
  Ornithine biosynthesis, glutamate => ornithine (M00028)
  Tyrosine biosynthesis, chorismate => arogenate => tyrosine (M00040)
  Citrate cycle, first carbon oxidation, oxaloacetate => 2-oxoglutarate (M00010)
  Glycolysis, core module involving three-carbon compounds (M00002)
  PRPP biosynthesis, ribose-5P => PRPP (M00005)
  Pentose phosphate pathway, non-oxidative phase, fructose-6P => ribose-5P (M00007)
  Proline biosynthesis, glutamate => proline (M00015)
  Lysine biosynthesis, succinyl-DAP pathway, aspartate => lysine (M00016)
  Methionine biosynthesis, aspartate => homoserine => methionine (M00017)
  Threonine biosynthesis, aspartate => homoserine => threonine (M00018)
  Isoleucine biosynthesis, threonine => 2-oxobutanoate => isoleucine (M00570)
  Leucine biosynthesis, 2-oxoisovalerate => 2-oxoisocaproate (M00432)
  Arginine biosynthesis, ornithine => arginine (M00844)
